Cardiolipin Biosynthesis CL(18:4(6Z,9Z,12Z,15Z)/22:5(4Z,7Z,10Z,13Z,16Z)/18:0/16:1(9Z)) (SMP0298566, PW304209)

Organism: Mus musculus
Category: Metabolite Pathway / Metabolic
Propagated by homology from PW222177

Description
Cardiolipin (CL) is an important component of the inner mitochondrial membrane where it constitutes about 20% of the total lipid composition. It is essential for the optimal function of numerous enzymes that are involved in mitochondrial energy metabolism (Wikipedia). Cardiolipin biosynthesis occurs mainly in the mitochondria, but there also exists an alternative synthesis route for CDP-diacylglycerol that takes place in the endoplasmic reticulum. This second route may supplement this pathway. All membrane-localized enzymes are coloured dark green in the image. First, dihydroxyacetone phosphate (or glycerone phosphate) from glycolysis is used by the cytosolic enzyme glycerol-3-phosphate dehydrogenase [NAD(+)] to synthesize sn-glycerol 3-phosphate. Second, the mitochondrial outer membrane enzyme glycerol-3-phosphate acyltransferase esterifies an acyl-group to the sn-1 position of sn-glycerol 3-phosphate to form 1-acyl-sn-glycerol 3-phosphate (lysophosphatidic acid or LPA). Third, the enzyme 1-acyl-sn-glycerol-3-phosphate acyltransferase converts LPA into phosphatidic acid (PA or 1,2-diacyl-sn-glycerol 3-phosphate) by esterifying an acyl-group to the sn-2 position of the glycerol backbone. PA is then transferred to the inner mitochondrial membrane to continue cardiolipin synthesis. Fourth, magnesium-dependent phosphatidate cytidylyltransferase catalyzes the conversion of PA into CDP-diacylglycerol. Fifth, CDP-diacylglycerol--glycerol-3-phosphate 3-phosphatidyltransferase synthesizes phosphatidylglycerophosphate (PGP). Sixth, phosphatidylglycerophosphatase and protein-tyrosine phosphatase dephosphorylates PGP to form phosphatidylglycerol (PG). Last, cardiolipin synthase catalyzes the synthesis of cardiolipin by transferring a phosphatidyl group from a second CDP-diacylglycerol to PG. It requires a divalent metal cation cofactor.

Proteins
Glycerol-3-phosphate dehydrogenase [NAD(+)], cytoplasmic (Gpd1, P13707); Glycerol-3-phosphate dehydrogenase [NAD(+)], cytoplasmic (Gpd1, Q5DTS5); 1-Acyl-sn-glycerol-3-phosphate acyltransferase epsilon (Agpat5, Q9D1E8); 1-acyl-sn-glycerol-3-phosphate acyltransferase epsilon (Agpat5, Q8CGN6); Phosphatidate cytidylyltransferase 2 (Cds2, Q99L43); Phosphatidate cytidylyltransferase 2 (Cds2, Q6NSU1); CDP-diacylglycerol--glycerol-3-phosphate 3-phosphatidyltransferase, mitochondrial (Pgs1, Q8BHF7); CDP-diacylglycerol--glycerol-3-phosphate 3-phosphatidyltransferase, mitochondrial (Pgs1, Q8R4R7); Phosphatidylglycerophosphatase and protein-tyrosine phosphatase 1 (Ptpmt1, Q66GT5); Phosphatidylglycerophosphatase and protein-tyrosine phosphatase 1 (Ptpmt1, Q9D622); Glycerol-3-phosphate acyltransferase; Cardiolipin synthase

Genes in the diagram
Gpam, Crls1

Metabolites
CDP-DG(18:0/16:1(9Z)); Coenzyme A; Cytidine monophosphate; Cytidine triphosphate; Dihydroxyacetone phosphate; Glycerol 3-phosphate; Hydrogen Ion; LysoPA(18:4(6Z,9Z,12Z,15Z)/0:0); NAD; NADH; Osbondoyl-CoA; PA(18:4(6Z,9Z,12Z,15Z)/22:5(4Z,7Z,10Z,13Z,16Z)); PG(16:0/16:0); Phosphate; Pyrophosphate; Stearidonoyl-CoA; Water

Reactions among these elements
1. Dihydroxyacetone phosphate + NADH => Glycerol 3-phosphate + NAD; catalyst: Glycerol-3-phosphate dehydrogenase [NAD(+)], cytoplasmic (Gpd1)
2. Stearidonoyl-CoA + Glycerol 3-phosphate => Coenzyme A + LysoPA(18:4(6Z,9Z,12Z,15Z)/0:0); catalyst: Glycerol-3-phosphate acyltransferase (Gpam)
3. LysoPA(18:4(6Z,9Z,12Z,15Z)/0:0) + Osbondoyl-CoA => Coenzyme A + PA(18:4(6Z,9Z,12Z,15Z)/22:5(4Z,7Z,10Z,13Z,16Z)); catalyst: 1-Acyl-sn-glycerol-3-phosphate acyltransferase epsilon

References
PMID 3027100, PMID 3755721, PMID 3015943, PMID 1721057, PMID 16682971, PMID 16141072